Cardiolipin Biosynthesis CL(15:0/a-21:0/i-21:0/i-24:0) (SMP0300864)

Organism: Mus musculus
Category: Metabolite Pathway / Metabolic

Summary:
Cardiolipin (CL) is an important component of the inner mitochondrial membrane where it constitutes about 20% of the total lipid composition. It is essential for the optimal function of numerous enzymes that are involved in mitochondrial energy metabolism (Wikipedia). Cardiolipin biosynthesis occurs mainly in the mitochondria, but there also exists an alternative synthesis route for CDP-diacylglycerol that takes place in the endoplasmic reticulum. This second route may supplement this pathway. All membrane-localized enzymes are coloured dark green in the image. First, dihydroxyacetone phosphate (or glycerone phosphate) from glycolysis is used by the cytosolic enzyme glycerol-3-phosphate dehydrogenase [NAD(+)] to synthesize sn-glycerol 3-phosphate. Second, the mitochondrial outer membrane enzyme glycerol-3-phosphate acyltransferase esterifies an acyl-group to the sn-1 position of sn-glycerol 3-phosphate to form 1-acyl-sn-glycerol 3-phosphate (lysophosphatidic acid or LPA). Third, the enzyme 1-acyl-sn-glycerol-3-phosphate acyltransferase converts LPA into phosphatidic acid (PA or 1,2-diacyl-sn-glycerol 3-phosphate) by esterifying an acyl-group to the sn-2 position of the glycerol backbone. PA is then transferred to the inner mitochondrial membrane to continue cardiolipin synthesis. Fourth, magnesium-dependent phosphatidate cytidylyltransferase catalyzes the conversion of PA into CDP-diacylglycerol. Fifth, CDP-diacylglycerol--glycerol-3-phosphate 3-phosphatidyltransferase synthesizes phosphatidylglycerophosphate (PGP). Sixth, phosphatidylglycerophosphatase and protein-tyrosine phosphatase dephosphorylates PGP to form phosphatidylglycerol (PG). Last, cardiolipin synthase catalyzes the synthesis of cardiolipin by transferring a phosphatidyl group from a second CDP-diacylglycerol to PG. It requires a divalent metal cation cofactor.

References:
PMID 3027100, PMID 3755721, PMID 3015943, PMID 1721057, PMID 16682971, PMID 16141072